SRR9205804.asm1 (Gibbons-Lab/2021_microbiome_course_data): Purine metabolism
Organism: an organism or community that the file does not name
8 reactions and 5 genes.
The model file names no subsystems; reactions are grouped by the subsystem or pathway that their identifiers have in BiGG, VMH, KEGG or MetaCyc, so a group may be only a fragment of its pathway.

1. DGTP:pyruvate 2-O-phosphotransferase, cytosol (AGPOP), EC 2.7.1.40
   DGDP + H+ + Phosphoenolpyruvate => DGTP + Pyruvate  (cytosol)
   Genes: k141_15_57

2. Allantoin transport in via proton symport (ALLTNt2r)
   Allantoin [extracellular space] + H+ [extracellular space] => Allantoin [cytosol] + H+ [cytosol]

3. AP3S
   ADP + ATP + 4 H+ => P1,P3-Bis(5-adenosyl) triphosphate + Diphosphate  (cytosol)
   Genes: k141_44_218

4. TPHAP
   H2O + P1,P3-Bis(5-adenosyl) triphosphate => ADP + AMP + 5 H+  (cytosol)

5. Deoxyguanosine kinase (DGNSK), EC 2.7.1.113, 2.7.1.145, 2.7.1.74
   ATP + Deoxyguanosine => ADP + DGMP + H+  (cytosol)
   Genes: k141_15_38 or k141_84_162

6. GDPDPKE
   ATP + GTP + 6 H+ => AMP + PppGpp  (cytosol)
   Genes: k141_60_28

7. PPGPPDPE
   H2O + PppGpp => GTP + 7 H+ + Diphosphate  (cytosol)
   Genes: k141_60_28

8. DATP:pyruvate O2-phosphotransferase Purine metabolism EC:2.7.1.40 (r0280)
   DADP + H+ + Phosphoenolpyruvate => DATP + Pyruvate  (cytosol)
   Genes: k141_15_57

Genes: k141_15_57, k141_44_218, k141_15_38, k141_84_162, k141_60_28